Path2Models BMID000000141886: Arachidonic acid metabolism
Organism: Streptosporangium roseum (strain ATCC 12428 / DSM 43021 / JCM 3005 / NI 9100)
6 reactions and 8 genes.
The model assigns no subsystems; reactions are grouped by the KEGG pathway of their KEGG reaction, so a group may be only a fragment of its pathway. Arrows are two-way because the pipeline did not curate directions.

- 15(S)-HPETE(1-) + 2 glutathione <=> glutathione disulfide(2-) + H2O + 15(S)-HETE(1-) in the intracellular. Glutathione: 15-HPETE oxidoreductase (EC 1.11.1.9), encoded by Sros_6518.
- 2 glutathione + 5(S)-HPTE <=> glutathione disulfide(2-) + H2O + 5-hydroxy-6E,8Z,11Z,14Z-icosatetraenoate in the intracellular. Glutathione: 5-HPETE oxidoreductase (EC 1.11.1.9), encoded by Sros_6518.
- H2O + prostaglandin H2(1-) + an oxidized electron acceptor <=> AH2 + PGG2 in the intracellular. reduced acceptor:prostaglandin G2 oxidoreductase (EC 1.14.99.1), encoded by Sros_8745.
- arachidonate + 2 dioxygen <=> PGG2 in the intracellular. Arachidonate:oxygen oxidoreductase (EC 1.14.99.1, 5.3.99.2), encoded by Sros_8745.
- H(+) + an L-amino acid + leukotriene C4 <=> 5-L-glutamyl amino acid + leukotriene D4 in the intracellular. (5-Glutamyl)-peptide:amino-acid 5-glutamyltransferase (EC 2.3.2.2), encoded by Sros_1525 or Sros_6881 or MetaCyc_GI0V_1538_MONOMER or MetaCyc_GI0V_6927_MONOMER.
- H2O + leukotriene D4 <=> leukotriene E4(1-) + glycine in the intracellular. R05055 (EC 2.3.2.-, 2.3.2.2, 3.4.13.19, 3.4.14.6), encoded by MetaCyc_GI0V_5732_MONOMER or MetaCyc_GI0V_6865_MONOMER.

Genes: Sros_6518, Sros_8745, Sros_1525, Sros_6881, MetaCyc_GI0V_1538_MONOMER, MetaCyc_GI0V_6927_MONOMER, MetaCyc_GI0V_5732_MONOMER, MetaCyc_GI0V_6865_MONOMER